KBase model GCF_001043175.1: Lysine degradation
Organism: Marinobacter psychrophilus
3 reactions and 5 genes.
The model file names no subsystems; reactions are grouped by the subsystem or pathway that their identifiers have in BiGG, VMH, KEGG or MetaCyc, so a group may be only a fragment of its pathway.

- 2-Oxo-6-aminocaproate → H2O + H+ + delta1-Piperideine-2-carboxylate in the cytosol. 6-Amino-2-oxohexanoate cyclation, no gene assigned.
- L-Lysine ⇌ L-beta-Lysine in the cytosol. L-Lysine 2,3-aminomutase (EC 5.4.3.2), encoded by ABA45_RS13075.
- NADH + H+ + Crotonyl-CoA → NAD + Butyryl-CoA in the cytosol. Butanoyl-CoA:(acceptor) 2,3-oxidoreductase (EC 1.3.1.44, 1.3.8.1), encoded by (ABA45_RS16900 and ABA45_RS17405 and ABA45_RS12125) or ABA45_RS10665.